# Biosynthesis of nucleotide sugars - Protaetiibacter sp. SSC-01
KEGG pathway proa01250
Organism: Protaetiibacter sp. SSC-01 (Prokaryotes > Bacteria > Actinomycetota > Protaetiibacter)
The steps and any description are KEGG's general ones. This genome's genes are matched to them by orthology.
Only part of this genome's gene assignments is listed here.
Class: Pathway map

UDP-MurNAc biosynthesis, Fru-6P => UDP-MurNAc (module M00995, complete in this genome)
(1) D-Fructose 6-phosphate => D-Glucosamine 6-phosphate. L-Glutamine + D-Fructose 6-phosphate <=> L-Glutamate + D-Glucosamine 6-phosphate (R00768, EC 2.6.1.16). Catalysed by glutamine---fructose-6-phosphate transaminase (isomerizing): glmS (H4J02_01975).
(2) D-Glucosamine 6-phosphate => alpha-D-Glucosamine 1-phosphate. alpha-D-Glucosamine 1-phosphate <=> D-Glucosamine 6-phosphate (R02060, EC 5.4.2.10). Catalysed by phosphoglucosamine mutase: H4J02_01960.
(3) alpha-D-Glucosamine 1-phosphate => N-Acetyl-alpha-D-glucosamine 1-phosphate. Acetyl-CoA + alpha-D-Glucosamine 1-phosphate <=> CoA + N-Acetyl-alpha-D-glucosamine 1-phosphate (R05332, EC 2.3.1.157). Catalysed by bifunctional UDP-N-acetylglucosamine pyrophosphorylase / glucosamine-1-phosphate N-acetyltransferase: glmU (H4J02_03625).
(4) N-Acetyl-alpha-D-glucosamine 1-phosphate => UDP-N-acetyl-alpha-D-glucosamine. UTP + N-Acetyl-alpha-D-glucosamine 1-phosphate <=> Diphosphate + UDP-N-acetyl-alpha-D-glucosamine (R00416, EC 2.7.7.23). Catalysed by bifunctional UDP-N-acetylglucosamine pyrophosphorylase / glucosamine-1-phosphate N-acetyltransferase: glmU.
(5) UDP-N-acetyl-alpha-D-glucosamine => UDP-N-acetyl-3-(1-carboxyvinyl)-D-glucosamine. Phosphoenolpyruvate + UDP-N-acetyl-alpha-D-glucosamine <=> UDP-N-acetyl-3-(1-carboxyvinyl)-D-glucosamine + Orthophosphate (R00660, EC 2.5.1.7). Catalysed by UDP-N-acetylglucosamine 1-carboxyvinyltransferase: murA (H4J02_03730).
(6) UDP-N-acetyl-3-(1-carboxyvinyl)-D-glucosamine => UDP-N-acetylmuramate. Reaction R03191 or R03192.

UDP-Gal biosynthesis, Gal => UDP-Gal (module M00554, complete in this genome)
(1) alpha-D-Galactose => alpha-D-Galactose 1-phosphate. ATP + alpha-D-Galactose <=> ADP + alpha-D-Galactose 1-phosphate (R01092, EC 2.7.1.6). Catalysed by galactokinase: galK (H4J02_02405).
(2) alpha-D-Galactose 1-phosphate => UDP-alpha-D-galactose. UDP-glucose + alpha-D-Galactose 1-phosphate <=> D-Glucose 1-phosphate + UDP-alpha-D-galactose (R00955, EC 2.7.7.12). Catalysed by UDPglucose--hexose-1-phosphate uridylyltransferase: galT (H4J02_02410).

Further reactions
Sedoheptulose 7-phosphate <=> D-glycero-beta-D-manno-Heptose 7-phosphate (R05645, EC 5.3.1.28). Catalysed by D-sedoheptulose 7-phosphate isomerase: H4J02_01315.
Sedoheptulose 7-phosphate <=> D-glycero-alpha-D-manno-Heptose 7-phosphate (R09769, EC 5.3.1.28). Catalysed by D-sedoheptulose 7-phosphate isomerase: H4J02_01315.
D-Glucose 1-phosphate => UDP-glucose. UTP + D-Glucose 1-phosphate <=> Diphosphate + UDP-glucose (R00289, EC 2.7.7.9). Catalysed by UTP--glucose-1-phosphate uridylyltransferase: galU (H4J02_02865).
UDP-glucose <=> UDP-alpha-D-galactose (R00291, EC 5.1.3.2). Catalysed by UDP-glucose 4-epimerase: galE (H4J02_11250).
D-Glucose 1-phosphate => ADP-glucose. ATP + D-Glucose 1-phosphate <=> Diphosphate + ADP-glucose (R00948, EC 2.7.7.27). Catalysed by glucose-1-phosphate adenylyltransferase: glgC (H4J02_07065).

Modules complete in this genome
UDP-Glc biosynthesis, Glc => UDP-Glc (M00549)
UDP-Gal biosynthesis, Gal => UDP-Gal (M00554)
UDP-GlcNAc biosynthesis, prokaryotes, Fru-6P => UDP-GlcNAc (M00909)
UDP-MurNAc biosynthesis, Fru-6P => UDP-MurNAc (M00995)
UDP-Galf biosynthesis, UDP-Glc => UDP-Galf (M01004)
